A KEGG organism pathway
Organism: Streptomyces sp. CMC78 (Prokaryotes > Bacteria > Actinomycetota > Streptomyces)
The steps and any description are KEGG's general ones. This genome's genes are matched to them by orthology.
Only part of this genome's gene assignments is listed here.

Reactions
4-Aminobutanoate <=> Succinate semialdehyde. 4-Aminobutanoate + 2-Oxoglutarate <=> Succinate semialdehyde + L-Glutamate (R01648, EC 2.6.1.19). Catalysed by 4-aminobutyrate aminotransferase / (S)-3-amino-2-methylpropionate transaminase / 5-aminovalerate transaminase: gabT (SCMC78_16220).
L-Glutamate <=> Ammonia + 2-Oxoglutarate. L-Glutamate + NAD+ + H2O <=> 2-Oxoglutarate + Ammonia + NADH + H+ (R00243, EC 1.4.1.2). Catalysed by glutamate dehydrogenase: SCMC78_46960.
L-Glutamate <=> Ammonia + 2-Oxoglutarate. L-Glutamate + NADP+ + H2O <=> 2-Oxoglutarate + Ammonia + NADPH + H+ (R00248, EC 1.4.1.13, 1.4.1.4). Catalysed by glutamate dehydrogenase (NADP+): gdhA (SCMC78_24350); glutamate synthase (NADPH) large chain: gltB (SCMC78_57440).
L-Glutamine + 2-Oxoglutarate => L-Glutamate. 2 L-Glutamate + NADP+ <=> L-Glutamine + 2-Oxoglutarate + NADPH + H+ (R00114, EC 1.4.1.13). Catalysed by glutamate synthase (NADPH) large chain: gltB.
L-Glutamate => L-Glutamine. ATP + L-Glutamate + Ammonia <=> ADP + Orthophosphate + L-Glutamine (R00253, EC 6.3.1.2). Catalysed by glutamine synthetase: glnA_1 (SCMC78_54990), SCMC78_55390, glnA_2 (SCMC78_55540), glnA4 (SCMC78_69180).
L-Glutamine => Ammonia + L-Glutamate. L-Glutamine + H2O <=> L-Glutamate + Ammonia (R00256, EC 3.5.1.2, 6.3.5.5). Catalysed by glutaminase: SCMC78_72000; carbamoyl-phosphate synthase large subunit: carB (SCMC78_64280); carbamoyl-phosphate synthase small subunit: carA (SCMC78_64270); phosphoribosylformylglycinamidine synthase subunit PurQ / glutaminase: purQ (SCMC78_38330).
L-Glutamine => Carbamoyl phosphate. 2 ATP + L-Glutamine + HCO3- + H2O <=> 2 ADP + Orthophosphate + L-Glutamate + Carbamoyl phosphate (R00575, EC 6.3.5.5). Catalysed by carbamoyl-phosphate synthase large subunit: carB; carbamoyl-phosphate synthase small subunit: carA.
L-Glutamine => D-Glucosamine 6-phosphate. L-Glutamine + D-Fructose 6-phosphate <=> L-Glutamate + D-Glucosamine 6-phosphate (R00768, EC 2.6.1.16). Catalysed by glutamine---fructose-6-phosphate transaminase (isomerizing): SCMC78_21030, glmS_1 (SCMC78_26230), glmS_2 (SCMC78_48970).
L-Glutamine => 5-Phosphoribosylamine. 5-Phosphoribosylamine + Diphosphate + L-Glutamate <=> L-Glutamine + 5-Phospho-alpha-D-ribose 1-diphosphate + H2O (R01072, EC 2.4.2.14). Catalysed by amidophosphoribosyltransferase: purF (SCMC78_38400).
L-Alanine <=> Pyruvate. L-Alanine + 2-Oxoglutarate <=> Pyruvate + L-Glutamate (R00258, EC 2.6.1.2). Catalysed by alanine-synthesizing transaminase: SCMC78_58150.
Pyruvate => L-Alanine. L-Alanine + NAD+ + H2O <=> Pyruvate + Ammonia + NADH + H+ (R00396, EC 1.4.1.1). Catalysed by alanine dehydrogenase: ald (SCMC78_60000).
L-Aspartate <=> Oxaloacetate. L-Aspartate + 2-Oxoglutarate <=> Oxaloacetate + L-Glutamate (R00355, EC 2.6.1.1). Catalysed by aspartate aminotransferase: SCMC78_27010.
L-Aspartate => L-Alanine. L-Aspartate <=> L-Alanine + CO2 (R00397, EC 4.1.1.12). Catalysed by aspartate 4-decarboxylase: aspD (SCMC78_48840).
L-Aspartate <=> L-Asparagine. ATP + L-Aspartate + L-Glutamine + H2O <=> AMP + Diphosphate + L-Asparagine + L-Glutamate (R00578, EC 6.3.5.4). Catalysed by asparagine synthase (glutamine-hydrolysing): SCMC78_39970.
N6-(1,2-Dicarboxyethyl)-AMP => Fumarate. N6-(1,2-Dicarboxyethyl)-AMP <=> Fumarate + AMP (R01083, EC 4.3.2.2). Catalysed by adenylosuccinate lyase: purB (SCMC78_66180).
N-(L-Arginino)succinate => Fumarate. N-(L-Arginino)succinate <=> Fumarate + L-Arginine (R01086, EC 4.3.2.1). Catalysed by argininosuccinate lyase: argH_1 (SCMC78_36640), argH_2 (SCMC78_63390).

The pathway described above: Alanine, aspartate and glutamate metabolism - Streptomyces sp. CMC78
KEGG pathway stcm00250
Class: Metabolism > Amino acid metabolism
